Pathway: Glycine, serine and threonine metabolism - Paenarthrobacter sp. R1
KEGG pathway phrz00260
Organism: Paenarthrobacter sp. R1 (Prokaryotes > Bacteria > Actinomycetota > Paenarthrobacter)
Projected from a reference pathway through KEGG orthologs, so not all of it need apply to this organism.
Only part of this genome's gene assignments is listed here.
Class: Metabolism > Amino acid metabolism

Threonine biosynthesis, aspartate => homoserine => threonine (module M00018, complete in this genome)
1) L-Aspartate => 4-Phospho-L-aspartate. ATP + L-Aspartate <=> ADP + 4-Phospho-L-aspartate (R00480, EC 2.7.2.4). Catalysed by aspartate kinase: QN084_14560.
2) 4-Phospho-L-aspartate => L-Aspartate 4-semialdehyde. L-Aspartate 4-semialdehyde + Orthophosphate + NADP+ <=> 4-Phospho-L-aspartate + NADPH + H+ (R02291, EC 1.2.1.11). Catalysed by aspartate-semialdehyde dehydrogenase: asd (QN084_04850).
3) L-Aspartate 4-semialdehyde <=> L-Homoserine. L-Homoserine + NAD+ <=> L-Aspartate 4-semialdehyde + NADH + H+ (R01773, EC 1.1.1.3). Catalysed by homoserine dehydrogenase: QN084_02920. Alternatively: L-Homoserine + NADP+ <=> L-Aspartate 4-semialdehyde + NADPH + H+ (R01775, EC 1.1.1.3). Catalysed by homoserine dehydrogenase: QN084_02920.
4) L-Homoserine => O-Phospho-L-homoserine. ATP + L-Homoserine <=> ADP + O-Phospho-L-homoserine (R01771, EC 2.7.1.39). Catalysed by homoserine kinase: thrB (QN084_02910).
5) O-Phospho-L-homoserine => L-Threonine. O-Phospho-L-homoserine + H2O <=> L-Threonine + Orthophosphate (R01466, EC 4.2.3.1). Catalysed by threonine synthase: thrC (QN084_02915).

Betaine degradation, bacteria, betaine => pyruvate (module M00975, complete in this genome)
1) Betaine => N,N-Dimethylglycine. Betaine + NADH + H+ + Oxygen <=> N,N-Dimethylglycine + NAD+ + Formaldehyde + H2O (R13016, EC 1.14.13.251). Catalysed by glycine betaine monooxygenase A: QN084_14030; glycine betaine monooxygenase B: QN084_14035.
2) N,N-Dimethylglycine => Sarcosine. N,N-Dimethylglycine + Tetrahydrofolate + Oxygen <=> Sarcosine + 5,10-Methylenetetrahydrofolate + Hydrogen peroxide (R01564, EC 1.5.3.10). Catalysed by dimethylglycine oxidase: QN084_14005.
3) Sarcosine => Glycine. Sarcosine + H2O + Oxygen <=> Glycine + Formaldehyde + Hydrogen peroxide (R00610, EC 1.5.3.1). Catalysed by sarcosine oxidase: QN084_17460; sarcosine oxidase, subunit alpha: QN084_08785; sarcosine oxidase, subunit beta: QN084_08775; sarcosine oxidase, subunit delta: QN084_08780; sarcosine oxidase, subunit gamma: QN084_08790. Alternatively: Sarcosine + Tetrahydrofolate + Oxygen <=> Glycine + 5,10-Methylenetetrahydrofolate + Hydrogen peroxide (R12967, EC 1.5.3.24). Catalysed by sarcosine oxidase, subunit alpha: QN084_08785; sarcosine oxidase, subunit beta: QN084_08775; sarcosine oxidase, subunit delta: QN084_08780; sarcosine oxidase, subunit gamma: QN084_08790.
4) Glycine <=> L-Serine. 5,10-Methylenetetrahydrofolate + Glycine + H2O <=> Tetrahydrofolate + L-Serine (R00945, EC 2.1.2.1). Catalysed by glycine hydroxymethyltransferase: glyA (QN084_08770), glyA (QN084_09515), glyA (QN084_17555).
5) L-Serine => Pyruvate. L-Serine <=> Pyruvate + Ammonia (R00220, EC 4.3.1.17, 4.3.1.19). Catalysed by L-serine dehydratase: QN084_08795, QN084_09510, QN084_16495; threonine dehydratase: QN084_08405, ilvA (QN084_17825).

Betaine biosynthesis, choline => betaine (module M00555, complete in this genome)
1) Choline => Betaine aldehyde. Choline + Oxygen <=> Betaine aldehyde + Hydrogen peroxide (R01022, EC 1.1.3.17). Catalysed by choline oxidase: QN084_15365.
2) Betaine aldehyde => Betaine. Betaine aldehyde + NAD+ + H2O <=> Betaine + NADH + 2 H+ (R02565, EC 1.2.1.8). Catalysed by betaine-aldehyde dehydrogenase: QN084_14915, QN084_15370. Alternatively: Betaine aldehyde + NADP+ + H2O <=> Betaine + NADPH + 2 H+ (R02566, EC 1.2.1.8). Catalysed by betaine-aldehyde dehydrogenase: QN084_14915, QN084_15370. Alternatively: Betaine aldehyde + Oxygen + H2O <=> Betaine + Hydrogen peroxide (R08211, EC 1.1.3.17). Catalysed by choline oxidase: QN084_15365.

Serine biosynthesis, glycerate-3P => serine (module M00020, complete in this genome)
1) 3-Phospho-D-glycerate <=> 3-Phosphonooxypyruvate. 3-Phospho-D-glycerate + NAD+ <=> 3-Phosphonooxypyruvate + NADH + H+ (R01513, EC 1.1.1.95). Catalysed by D-3-phosphoglycerate dehydrogenase / 2-oxoglutarate reductase: serA (QN084_02450), QN084_21165.
2) 3-Phosphonooxypyruvate <=> O-Phospho-L-serine. O-Phospho-L-serine + 2-Oxoglutarate <=> 3-Phosphonooxypyruvate + L-Glutamate (R04173, EC 2.6.1.52). Catalysed by phosphoserine aminotransferase: serC (QN084_16635).
3) O-Phospho-L-serine => L-Serine. O-Phospho-L-serine + H2O <=> L-Serine + Orthophosphate (R00582, EC 3.1.3.3). Catalysed by phosphoserine phosphatase: serB (QN084_22040).

Glycine cleavage system (module M00621, complete in this genome)
1) Glycine + Lipoylprotein <=> [Protein]-S8-aminomethyldihydrolipoyllysine + CO2 (R03425, EC 1.4.4.2). Catalysed by glycine cleavage system P protein (glycine dehydrogenase): gcvP (QN084_09530), gcvP (QN084_16480).
2) [Protein]-S8-aminomethyldihydrolipoyllysine + Tetrahydrofolate <=> Dihydrolipoylprotein + 5,10-Methylenetetrahydrofolate + Ammonia (R04125, EC 2.1.2.10). Catalysed by glycine cleavage system T protein (aminomethyltransferase): gcvT (QN084_09525), gcvT (QN084_16485).
3) Dihydrolipoylprotein => Lipoylprotein. Dihydrolipoylprotein + NAD+ <=> Lipoylprotein + NADH + H+ (R03815, EC 1.8.1.4). Catalysed by dihydrolipoyl dehydrogenase: lpdA (QN084_19905), lpdA (QN084_23200).
4) From the substrate of step 2: Glycine + Tetrahydrofolate => Ammonia + 5,10-Methylenetetrahydrofolate. Glycine + Tetrahydrofolate + NAD+ <=> 5,10-Methylenetetrahydrofolate + Ammonia + CO2 + NADH + H+ (R01221, EC 1.4.1.27). Catalysed by glycine cleavage system P protein (glycine dehydrogenase): gcvP; dihydrolipoyl dehydrogenase: lpdA; glycine cleavage system T protein (aminomethyltransferase): gcvT; glycine cleavage system H protein: gcvH (QN084_09520), gcvH (QN084_16490), gcvH (QN084_19580).

Further reactions
- L-Serine + L-Homocysteine => L-Cystathionine. L-Serine + L-Homocysteine <=> L-Cystathionine + H2O (R01290, EC 4.2.1.22). Catalysed by cystathionine beta-synthase: QN084_05035, QN084_08025.
- L-Threonine <=> Glycine. L-Threonine <=> Glycine + Acetaldehyde (R00751, EC 4.1.2.48). Catalysed by threonine aldolase: QN084_20115, QN084_21285.
- Glycine <=> L-2-Amino-3-oxobutanoic acid. Acetyl-CoA + Glycine <=> CoA + L-2-Amino-3-oxobutanoic acid (R00371, EC 2.3.1.29). Catalysed by glycine C-acetyltransferase: QN084_18555.
- Glycine <=> Glyoxylate. Glycine + 2-Oxoglutarate <=> Glyoxylate + L-Glutamate (R00372, EC 2.6.1.44). Catalysed by alanine-glyoxylate transaminase / serine-glyoxylate transaminase / serine-pyruvate transaminase: QN084_07375.
- Creatine => Sarcosine. Creatine + H2O <=> Sarcosine + Urea (R01566, EC 3.5.3.3). Catalysed by creatinase: QN084_08750.
- Glycine <=> L-Allothreonine. L-Allothreonine <=> Glycine + Acetaldehyde (R06171, EC 4.1.2.48). Catalysed by threonine aldolase: QN084_20115, QN084_21285.
- L-Threonine => 2-Oxobutanoate. L-Threonine <=> 2-Oxobutanoate + Ammonia (R00996, EC 4.3.1.19). Catalysed by threonine dehydratase: QN084_08405, ilvA.
- L-Threonine => L-2-Amino-3-oxobutanoic acid. L-Threonine + NAD+ <=> L-2-Amino-3-oxobutanoic acid + NADH + H+ (R01465, EC 1.1.1.103). Catalysed by threonine 3-dehydrogenase: tdh (QN084_18550).
- L-Serine <=> Hydroxypyruvate. L-Serine + Pyruvate <=> Hydroxypyruvate + L-Alanine (R00585, EC 2.6.1.51). Catalysed by alanine-glyoxylate transaminase / serine-glyoxylate transaminase / serine-pyruvate transaminase: QN084_07375.
- L-Serine <=> Glycine. L-Serine + Glyoxylate <=> Hydroxypyruvate + Glycine (R00588, EC 2.6.1.45). Catalysed by alanine-glyoxylate transaminase / serine-glyoxylate transaminase / serine-pyruvate transaminase: QN084_07375.
- L-Serine => L-Cysteine. L-Serine + Hydrogen sulfide <=> L-Cysteine + H2O (R00891, EC 4.2.1.22). Catalysed by cystathionine beta-synthase: QN084_05035, QN084_08025.
- L-Serine => L-Tryptophan. L-Serine + Indoleglycerol phosphate <=> L-Tryptophan + D-Glyceraldehyde 3-phosphate + H2O (R02722, EC 4.2.1.20). Catalysed by tryptophan synthase alpha chain: trpA (QN084_20325); tryptophan synthase beta chain: trpB (QN084_20320).
- D-Glycerate => 2-Phospho-D-glycerate. D-Glycerate + ATP <=> 2-Phospho-D-glycerate + ADP (R08572, EC 2.7.1.165). Catalysed by glycerate 2-kinase: QN084_07320, QN084_09835, QN084_11120.
- 2-Phospho-D-glycerate <=> 3-Phospho-D-glycerate (R01518, EC 5.4.2.11). Catalysed by 2,3-bisphosphoglycerate-dependent phosphoglycerate mutase: QN084_01365, QN084_10120, QN084_12725, QN084_15950.

Modules complete in this genome
- Serine biosynthesis, glycerate-3P => serine (M00020)
- Threonine biosynthesis, aspartate => homoserine => threonine (M00018)
- Betaine biosynthesis, choline => betaine (M00555)
- Glycine cleavage system (M00621)
- Betaine degradation, bacteria, betaine => pyruvate (M00975)
